Biosynthesis of secondary metabolites - Rhodospirillum rubrum ATCC 11170 (part 2 of 3)
KEGG pathway rru01110
Organism: Rhodospirillum rubrum ATCC 11170 (Prokaryotes > Bacteria > Alphaproteobacteria > Rhodospirillum)
The steps and any description are KEGG's general ones. This genome's genes are matched to them by orthology.

Heme biosynthesis, plants and bacteria, glutamate => heme (module M00121, partly present):
7) Uroporphyrinogen III <=> Coproporphyrinogen III. Uroporphyrinogen III <=> Coproporphyrinogen III + 4 CO2 (R03197, EC 4.1.1.37). Catalysed by uroporphyrinogen decarboxylase: Rru_A3616.
8) Coproporphyrinogen III <=> Protoporphyrinogen IX. Coproporphyrinogen III + 2 S-Adenosyl-L-methionine <=> Protoporphyrinogen IX + 2 CO2 + 2 L-Methionine + 2 5'-Deoxyadenosine (R06895, EC 1.3.98.3). Catalysed by oxygen-independent coproporphyrinogen III oxidase: Rru_A2504.
9) Protoporphyrinogen IX => Protoporphyrin. Protoporphyrinogen IX + 3 Acceptor <=> Protoporphyrin + 3 Reduced acceptor (R12605, EC 1.3.99.-). Catalysed by protoporphyrinogen IX oxidase: Rru_A3618.
10) Protoporphyrin <=> Heme. Protoporphyrin + Fe2+ <=> Heme + 2 H+ (R00310, EC 4.98.1.1). Catalysed by protoporphyrin/coproporphyrin ferrochelatase: Rru_A3617.

Ubiquinone biosynthesis, O2-independent, prokaryotes, chorismate (+ polyprenyl-PP) => ubiquinol (module M00989, partly present):
1) Chorismate <=> 4-Hydroxybenzoate. Reaction R01302. No gene is listed for this step.
2) 4-Hydroxybenzoate + all-trans-Polyprenyl diphosphate <=> 4-Hydroxy-3-polyprenylbenzoate. Reaction R05000 (Rru_A0572), as in step 2 of module M00117.
3) 4-Hydroxy-3-polyprenylbenzoate <=> 2-Polyprenylphenol. Reaction R04985 (Rru_A0574, Rru_A2053), as in step 3 of module M00117.
4) 2-Polyprenylphenol <=> 2-Polyprenyl-6-hydroxyphenol. 2-Polyprenylphenol + Prephenate + Acceptor <=> 2-Polyprenyl-6-hydroxyphenol + Phenylpyruvate + CO2 + Reduced acceptor (R13439, EC 1.97.1.15). Catalysed by 2-(all-trans-polyprenyl)phenol 6-hydroxylase (prephenate) UbiU: Rru_A2525; 2-(all-trans-polyprenyl)phenol 6-hydroxylase (prephenate) UbiV: Rru_A2524.
5) 2-Polyprenyl-6-hydroxyphenol <=> 2-Polyprenyl-6-methoxyphenol. Reaction R08769 (Rru_A0742), as in step 5 of module M00117.
6) 2-Polyprenyl-6-methoxyphenol <=> 2-Methoxy-6-all-trans-polyprenyl-1,4-benzoquinol. 2-Polyprenyl-6-methoxyphenol + Prephenate + Acceptor <=> 2-Methoxy-6-all-trans-polyprenyl-1,4-benzoquinol + Phenylpyruvate + CO2 + Reduced acceptor (R13440, EC 1.97.1.15). Catalysed by 2-(all-trans-polyprenyl)phenol 6-hydroxylase (prephenate) UbiU: Rru_A2525; 2-(all-trans-polyprenyl)phenol 6-hydroxylase (prephenate) UbiV: Rru_A2524.
7) 2-Methoxy-6-all-trans-polyprenyl-1,4-benzoquinol <=> 5-Methoxy-2-methyl-3-(all-trans-polyprenyl)benzene-1,4-diol. Reaction R09737 (Rru_A3798), as in step 7 of module M00117.
8) 5-Methoxy-2-methyl-3-(all-trans-polyprenyl)benzene-1,4-diol <=> 3-Demethylubiquinol. 5-Methoxy-2-methyl-3-(all-trans-polyprenyl)benzene-1,4-diol + Prephenate + Acceptor <=> 3-Demethylubiquinol + Phenylpyruvate + CO2 + Reduced acceptor (R13441, EC 1.97.1.15). Catalysed by 2-(all-trans-polyprenyl)phenol 6-hydroxylase (prephenate) UbiU: Rru_A2525; 2-(all-trans-polyprenyl)phenol 6-hydroxylase (prephenate) UbiV: Rru_A2524.
9) 3-Demethylubiquinol <=> Ubiquinol. Reaction R12657 (Rru_A0742), as in step 9 of module M00117.

Siroheme biosynthesis, glutamyl-tRNA => siroheme (module M00846, partly present):
1) L-Glutamyl-tRNA(Glu) <=> (S)-4-Amino-5-oxopentanoate. Reaction R04109 (Rru_A0749), as in step 2 of module M00121.
2) (S)-4-Amino-5-oxopentanoate <=> 5-Aminolevulinate. Reaction R02272. No gene is listed for this step.
3) 5-Aminolevulinate <=> Porphobilinogen. Reaction R00036 (Rru_A0141, Rru_A1837), as in step 4 of module M00121.
4) Porphobilinogen <=> Hydroxymethylbilane. Reaction R00084 (Rru_A3568), as in step 5 of module M00121.
5) Hydroxymethylbilane <=> Uroporphyrinogen III. Reaction R03165. No gene is listed for this step.
6) Uroporphyrinogen III <=> Precorrin 2. 2 S-Adenosyl-L-methionine + Uroporphyrinogen III <=> 2 S-Adenosyl-L-homocysteine + Precorrin 2 (R03194, EC 2.1.1.107). Catalysed by uroporphyrin-III C-methyltransferase / precorrin-2 dehydrogenase / sirohydrochlorin ferrochelatase: Rru_A1933; uroporphyrin-III C-methyltransferase: Rru_A3362.
7) Precorrin 2 <=> Sirohydrochlorin. Precorrin 2 + NAD+ <=> Sirohydrochlorin + NADH + H+ (R03947, EC 1.3.1.76). Catalysed by uroporphyrin-III C-methyltransferase / precorrin-2 dehydrogenase / sirohydrochlorin ferrochelatase: Rru_A1933.
8) Sirohydrochlorin <=> Siroheme. Siroheme + 2 H+ <=> Fe2+ + Sirohydrochlorin (R02864, EC 4.99.1.4). Catalysed by uroporphyrin-III C-methyltransferase / precorrin-2 dehydrogenase / sirohydrochlorin ferrochelatase: Rru_A1933.

Glyoxylate cycle (module M00012, partly present):
1) Acetyl-CoA + Oxaloacetate <=> Citrate. Citrate + CoA <=> Acetyl-CoA + H2O + Oxaloacetate (R00351, EC 2.3.3.1, 2.3.3.5). Catalysed by citrate synthase: Rru_A1600; 2-methylcitrate synthase: Rru_A2319.
2) Citrate <=> cis-Aconitate. Citrate <=> cis-Aconitate + H2O (R01325, EC 4.2.1.3). Catalysed by aconitate hydratase A / 2-methylisocitrate dehydratase: Rru_A3511.
3) cis-Aconitate <=> Isocitrate. Isocitrate <=> cis-Aconitate + H2O (R01900, EC 4.2.1.3). Catalysed by aconitate hydratase A / 2-methylisocitrate dehydratase: Rru_A3511.
4) Isocitrate <=> Glyoxylate. Reaction R00479. No gene is listed for this step.
5) Acetyl-CoA + Glyoxylate => (S)-Malate. Reaction R00472 or R00473 then R10612. No gene is listed for this step.
6) (S)-Malate <=> Oxaloacetate. (S)-Malate + NAD+ <=> Oxaloacetate + NADH + H+ (R00342, EC 1.1.1.37). Catalysed by malate dehydrogenase: Rru_A1210.

C10-C20 isoprenoid biosynthesis, bacteria (module M00364, partly present):
1) Dimethylallyl diphosphate + Isopentenyl diphosphate <=> Geranyl diphosphate. Dimethylallyl diphosphate + Isopentenyl diphosphate <=> Diphosphate + Geranyl diphosphate (R01658, EC 2.5.1.1). Catalysed by farnesyl diphosphate synthase: Rru_A2618; geranylgeranyl diphosphate synthase, type II: Rru_A2983.
2) Geranyl diphosphate + Isopentenyl diphosphate <=> trans,trans-Farnesyl diphosphate. Geranyl diphosphate + Isopentenyl diphosphate <=> Diphosphate + trans,trans-Farnesyl diphosphate (R02003, EC 2.5.1.10). Catalysed by farnesyl diphosphate synthase: Rru_A2618; geranylgeranyl diphosphate synthase, type II: Rru_A2983.
3) trans,trans-Farnesyl diphosphate + Isopentenyl diphosphate <=> Geranylgeranyl diphosphate. trans,trans-Farnesyl diphosphate + Isopentenyl diphosphate <=> Diphosphate + Geranylgeranyl diphosphate (R02061, EC 2.5.1.29). Catalysed by geranylgeranyl diphosphate synthase, type II: Rru_A2983.

Further reactions:
- 3-Oxo-OPC8-CoA <=> OPC6-CoA. OPC6-CoA + Acetyl-CoA <=> CoA + 3-Oxo-OPC8-CoA (R07891, EC 2.3.1.16). Catalysed by acetyl-CoA acyltransferase: Rru_A1310.
- 3-Oxo-OPC6-CoA <=> OPC4-CoA. OPC4-CoA + Acetyl-CoA <=> CoA + 3-Oxo-OPC6-CoA (R07895, EC 2.3.1.16). Catalysed by acetyl-CoA acyltransferase: Rru_A1310.
- 3-Oxo-OPC4-CoA <=> (+)-7-Isojasmonic acid CoA. (+)-7-Isojasmonic acid CoA + Acetyl-CoA <=> CoA + 3-Oxo-OPC4-CoA (R07899, EC 2.3.1.16). Catalysed by acetyl-CoA acyltransferase: Rru_A1310.
- Acetyl-CoA <=> Acetoacetyl-CoA. 2 Acetyl-CoA <=> CoA + Acetoacetyl-CoA (R00238, EC 2.3.1.16, 2.3.1.9). Catalysed by acetyl-CoA C-acetyltransferase: Rru_A0274, Rru_A1380, Rru_A1469, Rru_A1946, Rru_A3387; acetyl-CoA acyltransferase: Rru_A1310.
- trans-Anhydromevalonate 5-phosphate <=> Isopentenyl phosphate. trans-Anhydromevalonate 5-phosphate <=> Isopentenyl phosphate + CO2 (R12895, EC 4.1.1.126). Catalysed by flavin prenyltransferase: Rru_A2053.
- D-Ribulose 1,5-bisphosphate <=> 2-Phosphoglycolate + 3-Phospho-D-glycerate. D-Ribulose 1,5-bisphosphate + Oxygen <=> 3-Phospho-D-glycerate + 2-Phosphoglycolate (R03140, EC 4.1.1.39). Catalysed by ribulose-bisphosphate carboxylase large chain: Rru_A2400.
- 2-Phosphoglycolate <=> Glycolate. 2-Phosphoglycolate + H2O <=> Glycolate + Orthophosphate (R01334, EC 3.1.3.18). Catalysed by phosphoglycolate phosphatase: Rru_A1683, Rru_A1956, Rru_A2658, Rru_A3031.
- Hydrogen peroxide <=> Oxygen. 2 Hydrogen peroxide <=> Oxygen + 2 H2O (R00009, EC 1.11.1.6). Catalysed by catalase: Rru_A1356, Rru_A2489.
- Glycine <=> L-Serine. 5,10-Methylenetetrahydrofolate + Glycine + H2O <=> Tetrahydrofolate + L-Serine (R00945, EC 2.1.2.1). Catalysed by glycine hydroxymethyltransferase: Rru_A1142, Rru_A1827.
- Hydroxypyruvate <=> D-Glycerate. D-Glycerate + NAD+ <=> Hydroxypyruvate + NADH + H+ (R01388, EC 1.1.1.26, 1.1.1.81). Catalysed by glyoxylate reductase: Rru_A3790; glyoxylate/hydroxypyruvate reductase: Rru_A2002.
- Hydroxypyruvate <=> D-Glycerate. D-Glycerate + NADP+ <=> Hydroxypyruvate + NADPH + H+ (R01392, EC 1.1.1.79, 1.1.1.81). Catalysed by glyoxylate/hydroxypyruvate reductase: Rru_A2002.
- Glycine <=> Ammonia. Glycine + Tetrahydrofolate + NAD+ <=> 5,10-Methylenetetrahydrofolate + Ammonia + CO2 + NADH + H+ (R01221, EC 1.4.1.27). Catalysed by glycine cleavage system P protein (glycine dehydrogenase) subunit 1: Rru_A3049; glycine cleavage system P protein (glycine dehydrogenase) subunit 2: Rru_A3048; dihydrolipoyl dehydrogenase: Rru_A1215, Rru_A1878; glycine cleavage system T protein (aminomethyltransferase): Rru_A3051; glycine cleavage system H protein: Rru_A3050.
- 1,4-Dihydroxy-2-naphthoate + all-trans-Polyprenyl diphosphate <=> Demethylmenaquinol. all-trans-Polyprenyl diphosphate + 1,4-Dihydroxy-2-naphthoate <=> Demethylmenaquinol + Diphosphate + CO2 (R10757, EC 2.5.1.74). Catalysed by 1,4-dihydroxy-2-naphthoate polyprenyltransferase: Rru_A3388.
- Demethylmenaquinol <=> Menaquinol. Demethylmenaquinol + S-Adenosyl-L-methionine <=> Menaquinol + S-Adenosyl-L-homocysteine (R09736, EC 2.1.1.163). Catalysed by demethylmenaquinone methyltransferase / 2-methoxy-6-polyprenyl-1,4-benzoquinol methylase: Rru_A3798.
- 3,4-Dihydroxy-L-phenylalanine <=> 4,5-seco-Dopa. 3,4-Dihydroxy-L-phenylalanine + Oxygen <=> 4,5-seco-Dopa (R08836, EC 1.13.11.-). Catalysed by 4,5-DOPA dioxygenase extradiol: Rru_A0209.
- D-Fructose 6-phosphate <=> D-Mannose 6-phosphate. D-Mannose 6-phosphate <=> D-Fructose 6-phosphate (R00772, EC 5.3.1.8). Catalysed by mannose-6-phosphate isomerase: Rru_A0924; mannose-1-phosphate guanylyltransferase / mannose-6-phosphate isomerase: Rru_B0046.
- D-Mannose 6-phosphate <=> D-Mannose 1-phosphate (R01818, EC 5.4.2.8). Catalysed by phosphomannomutase: Rru_B0045.
- D-Mannose 1-phosphate <=> GDP-mannose. GTP + D-Mannose 1-phosphate <=> Diphosphate + GDP-mannose (R00885, EC 2.7.7.13). Catalysed by mannose-1-phosphate guanylyltransferase / mannose-6-phosphate isomerase: Rru_B0046.
- Glycine <=> 5-Aminolevulinate. Succinyl-CoA + Glycine <=> 5-Aminolevulinate + CoA + CO2 (R00830, EC 2.3.1.37). Catalysed by 5-aminolevulinate synthase: Rru_A1146, Rru_A2508.
- Anthraniloyl-CoA <=> 2-Methylquinolin-4-ol. Anthraniloyl-CoA + 2 Malonyl-CoA <=> 2-Methylquinolin-4-ol + 3 CO2 + 3 CoA (R12049, EC 2.3.1.-). Catalysed by acyl carrier protein: Rru_A0044, Rru_A0417.
- Indoleglycerol phosphate <=> Indole. Indoleglycerol phosphate <=> Indole + D-Glyceraldehyde 3-phosphate (R02340, EC 4.2.1.20). Catalysed by tryptophan synthase alpha chain: Rru_A3428; tryptophan synthase beta chain: Rru_A3427; tryptophan synthase beta chain: Rru_A1979.
- L-Methionine <=> S-Adenosyl-L-methionine. Orthophosphate + Diphosphate + S-Adenosyl-L-methionine <=> ATP + L-Methionine + H2O (R00177, EC 2.5.1.6). Catalysed by S-adenosylmethionine synthetase: Rru_A0917, Rru_A3776.
- gamma-Carotene <=> 1'-Hydroxy-gamma-carotene. gamma-Carotene + H2O <=> 1'-Hydroxy-gamma-carotene (R07516, EC 4.2.1.131). Catalysed by carotenoid 1,2-hydratase: Rru_A2985.
- 1'-Hydroxy-1',2'-dihydro-beta,psi-caroten-4'-one <=> Thiothece-474. 1'-Hydroxy-1',2'-dihydro-beta,psi-caroten-4'-one + S-Adenosyl-L-methionine <=> Thiothece-474 + S-Adenosyl-L-homocysteine (R12753, EC 2.1.1.210). Catalysed by demethylspheroidene O-methyltransferase: Rru_A2982.
- Prephenate <=> Phenylpyruvate. Prephenate <=> Phenylpyruvate + H2O + CO2 (R01373, EC 4.2.1.51). Catalysed by prephenate dehydratase: Rru_A3162.
- Phenylpyruvate <=> L-Phenylalanine. L-Phenylalanine + 2-Oxoglutarate <=> Phenylpyruvate + L-Glutamate (R00694, EC 2.6.1.1, 2.6.1.9). Catalysed by aspartate aminotransferase: Rru_A1135; histidinol-phosphate aminotransferase: Rru_A3264.
- L-Arogenate <=> L-Tyrosine. L-Arogenate + NAD+ <=> L-Tyrosine + CO2 + NADH + H+ (R00732, EC 1.3.1.43). Catalysed by cyclohexadieny/prephenate dehydrogenase: Rru_A3263.
- L-Arogenate <=> L-Phenylalanine. L-Arogenate <=> L-Phenylalanine + H2O + CO2 (R00691, EC 4.2.1.51). Catalysed by prephenate dehydratase: Rru_A3162.
- L-Glutamate + L-Cysteine => gamma-L-Glutamyl-L-cysteine. ATP + L-Glutamate + L-Cysteine <=> ADP + Orthophosphate + gamma-L-Glutamyl-L-cysteine (R00894, EC 6.3.2.2). Catalysed by glutamate---cysteine ligase: Rru_A0570.
- trans,trans-Farnesyl diphosphate <=> di-trans,poly-cis-Undecaprenyl diphosphate. trans,trans-Farnesyl diphosphate + 8 Isopentenyl diphosphate <=> di-trans,poly-cis-Undecaprenyl diphosphate + 8 Diphosphate (R06447, EC 2.5.1.31). Catalysed by undecaprenyl diphosphate synthase: Rru_A1590.
- trans,trans-Farnesyl diphosphate <=> all-trans-Octaprenyl diphosphate. trans,trans-Farnesyl diphosphate + 5 Isopentenyl diphosphate <=> all-trans-Octaprenyl diphosphate + 5 Diphosphate (R09248, EC 2.5.1.90). Catalysed by octaprenyl-diphosphate synthase: Rru_A2950.
- Acyl-carrier protein + Malonyl-CoA <=> Malonyl-[acyl-carrier protein]. Malonyl-CoA + Acyl-carrier protein <=> CoA + Malonyl-[acyl-carrier protein] (R01626, EC 2.3.1.39). Catalysed by [acyl-carrier-protein] S-malonyltransferase: Rru_A0415.
- Acetyl-CoA <=> Malonyl-CoA. ATP + Acetyl-CoA + HCO3- <=> ADP + Orthophosphate + Malonyl-CoA (R00742, EC 6.4.1.2). Catalysed by acetyl-CoA carboxylase, biotin carboxylase subunit: Rru_A2435; acetyl-CoA carboxylase carboxyl transferase subunit alpha: Rru_A0218; acetyl-CoA carboxylase carboxyl transferase subunit beta: Rru_A3430; acetyl-CoA carboxylase biotin carboxyl carrier protein: Rru_A2434.
- Acetate <=> Acetyl-CoA. ATP + Acetate + CoA <=> AMP + Diphosphate + Acetyl-CoA (R00235, EC 6.2.1.1). Catalysed by acetyl-CoA synthetase: Rru_A3575.
- Propanoyl-CoA + Acetyl-CoA <=> 2-Methylacetoacetyl-CoA. Propanoyl-CoA + Acetyl-CoA <=> CoA + 2-Methylacetoacetyl-CoA (R00927, EC 2.3.1.16). Catalysed by acetyl-CoA acyltransferase: Rru_A1310.
- cis-beta-D-Glucosyl-2-hydroxycinnamate <=> cis-2-Hydroxycinnamate. cis-beta-D-Glucosyl-2-hydroxycinnamate + H2O <=> cis-2-Hydroxycinnamate + D-Glucose (R04998, EC 3.2.1.21). Catalysed by beta-glucosidase: Rru_A3299.
- Acetaldehyde <=> Acetate. Acetaldehyde + NADP+ + H2O <=> Acetate + NADPH + H+ (R00711, EC 1.2.1.-). Catalysed by aldehyde dehydrogenase: Rru_A0931.
- Malonyl-CoA <=> Dodecanoyl-[acyl-carrier protein]. Malonyl-CoA + Acetyl-CoA <=> Dodecanoyl-[acyl-carrier protein] (R11671). Catalysed by 3-oxoacyl-[acyl-carrier protein] reductase: Rru_A0416, Rru_A3017; enoyl-[acyl-carrier protein] reductase I: Rru_A2624, Rru_A3226; [acyl-carrier-protein] S-malonyltransferase: Rru_A0415.
- L-Aspartate <=> Oxaloacetate. L-Aspartate + 2-Oxoglutarate <=> Oxaloacetate + L-Glutamate (R00355, EC 2.6.1.1). Catalysed by aspartate aminotransferase: Rru_A1135.
- Phosphoenolpyruvate + Glycerone <=> Pyruvate + Glycerone phosphate (R01012, EC 2.7.1.121). Catalysed by phosphoenolpyruvate---glycerone phosphotransferase subunit DhaK: Rru_A1340, Rru_A1361.
- Pyruvate <=> Phosphoenolpyruvate. ATP + Pyruvate <=> ADP + Phosphoenolpyruvate (R00200, EC 2.7.1.40). Catalysed by pyruvate kinase: Rru_A2465.
- Pyruvate <=> Acetyl-CoA. Pyruvate + CoA + NAD+ <=> Acetyl-CoA + CO2 + NADH + H+ (R00209, EC 1.2.1.104). Catalysed by pyruvate dehydrogenase E1 component subunit alpha: Rru_A1881; pyruvate dehydrogenase E1 component subunit beta: Rru_A1880; dihydrolipoyl dehydrogenase: Rru_A1215, Rru_A1878; pyruvate dehydrogenase E2 component (dihydrolipoyllysine-residue acetyltransferase): Rru_A1879.
- Pyruvate <=> Acetyl-CoA. 2 Reduced ferredoxin + Acetyl-CoA + CO2 + 2 H+ <=> 2 Oxidized ferredoxin + Pyruvate + CoA (R01196, EC 1.2.7.1, 1.2.7.11). Catalysed by 2-oxoglutarate/2-oxoacid ferredoxin oxidoreductase subunit alpha: Rru_A2721; 2-oxoglutarate/2-oxoacid ferredoxin oxidoreductase subunit beta: Rru_A2722; pyruvate-ferredoxin/flavodoxin oxidoreductase: Rru_A2398.
- Oxaloacetate <=> Phosphoenolpyruvate. GTP + Oxaloacetate <=> GDP + Phosphoenolpyruvate + CO2 (R00431, EC 4.1.1.32). Catalysed by phosphoenolpyruvate carboxykinase (GTP): Rru_A3419.
- Oxaloacetate <=> Phosphoenolpyruvate. ITP + Oxaloacetate <=> IDP + Phosphoenolpyruvate + CO2 (R00726, EC 4.1.1.32). Catalysed by phosphoenolpyruvate carboxykinase (GTP): Rru_A3419.
- 4-Coumarate <=> 4-Hydroxystyrene. 4-Coumarate <=> 4-Hydroxystyrene + CO2 (R02952, EC 4.1.1.102). Catalysed by flavin prenyltransferase: Rru_A2053.
- L-Tyrosine <=> 3-(4-Hydroxyphenyl)pyruvate. L-Tyrosine + 2-Oxoglutarate <=> 3-(4-Hydroxyphenyl)pyruvate + L-Glutamate (R00734, EC 2.6.1.1, 2.6.1.9). Catalysed by aspartate aminotransferase: Rru_A1135; histidinol-phosphate aminotransferase: Rru_A3264.
- Geranylgeranyl diphosphate <=> Phytyl diphosphate. Geranylgeranyl diphosphate + 3 H+ + 3 NADPH <=> Phytyl diphosphate + 3 NADP+ (R02063, EC 1.3.1.83). Catalysed by geranylgeranyl diphosphate/geranylgeranyl-bacteriochlorophyllide a reductase: Rru_A0629.
- all-trans-Neurosporene <=> Chloroxanthin. all-trans-Neurosporene + H2O <=> Chloroxanthin (R07532, EC 4.2.1.131). Catalysed by carotenoid 1,2-hydratase: Rru_A2985.
- Chloroxanthin <=> 3,4-Dihydrospheroidene. Chloroxanthin + S-Adenosyl-L-methionine <=> 3,4-Dihydrospheroidene + S-Adenosyl-L-homocysteine (R07533, EC 2.1.1.210). Catalysed by demethylspheroidene O-methyltransferase: Rru_A2982.
- Chloroxanthin <=> Demethylspheroidene (R07534, EC 1.3.99.27). Catalysed by 1-hydroxycarotenoid 3,4-desaturase: Rru_A2984.
- Demethylspheroidene <=> Spheroidene. Demethylspheroidene + S-Adenosyl-L-methionine <=> Spheroidene + S-Adenosyl-L-homocysteine (R07535, EC 2.1.1.210). Catalysed by demethylspheroidene O-methyltransferase: Rru_A2982.
- Spheroidene <=> Hydroxyspheroidene. Spheroidene + H2O <=> Hydroxyspheroidene (R07536, EC 4.2.1.131). Catalysed by carotenoid 1,2-hydratase: Rru_A2985.
- Spheroidenone <=> Hydroxyspheroidenone. Spheroidenone + H2O <=> Hydroxyspheroidenone (R07539, EC 4.2.1.131). Catalysed by carotenoid 1,2-hydratase: Rru_A2985.
- Dimethylallyl diphosphate <=> tRNA containing 6-isopentenyladenosine. Dimethylallyl diphosphate + tRNA adenine <=> Diphosphate + tRNA containing 6-isopentenyladenosine (R01122, EC 2.5.1.75). Catalysed by tRNA dimethylallyltransferase: Rru_A0466.
- Dimethylallyl diphosphate <=> 1-Hydroxy-2-methyl-2-butenyl 4-diphosphate. Dimethylallyl diphosphate + 2 Oxidized ferredoxin + H2O <=> 1-Hydroxy-2-methyl-2-butenyl 4-diphosphate + 2 Reduced ferredoxin + 2 H+ (R08210, EC 1.17.7.4). Catalysed by 4-hydroxy-3-methylbut-2-en-1-yl diphosphate reductase: Rru_A0059.
- Menaquinone <=> Menaquinol. Menaquinone + H+ + NADH <=> Menaquinol + NAD+ (R02964, EC 1.6.5.2). Catalysed by NAD(P)H dehydrogenase (quinone): Rru_A1713, Rru_A3066; NAD(P)H dehydrogenase (quinone): Rru_A0373.
- Isochorismate <=> Salicylate. Isochorismate <=> Salicylate + Pyruvate (R06602, EC 4.2.99.21). Catalysed by isochorismate pyruvate lyase: Rru_A0569.
- Phylloquinol <=> Phylloquinone. Phylloquinone + NADH + H+ <=> Phylloquinol + NAD+ (R03816, EC 1.6.5.2). Catalysed by NAD(P)H dehydrogenase (quinone): Rru_A1713, Rru_A3066; NAD(P)H dehydrogenase (quinone): Rru_A0373.
- Diacetyl <=> (S)-Acetoin. Diacetyl + NADH + H+ <=> (S)-Acetoin + NAD+ (R09078, EC 1.1.1.304). Catalysed by meso-butanediol dehydrogenase / (S,S)-butanediol dehydrogenase / diacetyl reductase: Rru_A1264.
- L-Valine <=> 3-Methyl-2-oxobutanoic acid. L-Valine + H2O + NAD+ <=> 3-Methyl-2-oxobutanoic acid + Ammonia + NADH + H+ (R01434, EC 1.4.1.9). Catalysed by leucine dehydrogenase: Rru_A1040.
- L-Isoleucine <=> (S)-3-Methyl-2-oxopentanoic acid. L-Isoleucine + NAD+ + H2O <=> (S)-3-Methyl-2-oxopentanoic acid + Ammonia + NADH + H+ (R02196, EC 1.4.1.9). Catalysed by leucine dehydrogenase: Rru_A1040.
- 2-Oxoglutarate <=> Succinyl-CoA. 2 Reduced ferredoxin + Succinyl-CoA + CO2 + 2 H+ <=> 2 Oxidized ferredoxin + 2-Oxoglutarate + CoA (R01197, EC 1.2.7.11, 1.2.7.3). Catalysed by 2-oxoglutarate/2-oxoacid ferredoxin oxidoreductase subunit alpha: Rru_A2721; 2-oxoglutarate/2-oxoacid ferredoxin oxidoreductase subunit beta: Rru_A2722.
- 2-Oxoglutarate <=> Succinyl-CoA. 2-Oxoglutarate + CoA + NAD+ <=> Succinyl-CoA + CO2 + NADH + H+ (R08549, EC 1.2.1.105). Catalysed by 2-oxoglutarate dehydrogenase E1 component: Rru_A1213; dihydrolipoyl dehydrogenase: Rru_A1215, Rru_A1878; 2-oxoglutarate dehydrogenase E2 component (dihydrolipoamide succinyltransferase): Rru_A1214.
- L-Glutamate <=> 2-Oxoglutarate. 2 L-Glutamate + NADP+ <=> L-Glutamine + 2-Oxoglutarate + NADPH + H+ (R00114, EC 1.4.1.13). Catalysed by glutamate synthase (NADPH) large chain: Rru_A0019; glutamate synthase (NADPH) small chain: Rru_A0018.
- L-Glutamate <=> L-Glutamyl 5-phosphate. ATP + L-Glutamate <=> ADP + L-Glutamyl 5-phosphate (R00239, EC 2.7.2.11). Catalysed by glutamate 5-kinase: Rru_A1239.
- L-Glutamate <=> N-Acetyl-L-glutamate. Acetyl-CoA + L-Glutamate <=> CoA + N-Acetyl-L-glutamate (R00259, EC 2.3.1.1). Catalysed by glutamate N-acetyltransferase / amino-acid N-acetyltransferase: Rru_A0394.
- N-Acetyl-L-glutamate <=> N-Acetyl-L-glutamate 5-phosphate. ATP + N-Acetyl-L-glutamate <=> ADP + N-Acetyl-L-glutamate 5-phosphate (R02649, EC 2.7.2.8). Catalysed by acetylglutamate kinase: Rru_A3341.
- Uroporphyrinogen I <=> Coproporphyrinogen I. Uroporphyrinogen I <=> Coproporphyrinogen I + 4 CO2 (R04972, EC 4.1.1.37). Catalysed by uroporphyrinogen decarboxylase: Rru_A3616.
- Protoporphyrin <=> Magnesium protoporphyrin. ATP + Protoporphyrin + Magnesium cation + H2O <=> ADP + Orthophosphate + Magnesium protoporphyrin + 2 H+ (R03877, EC 6.6.1.1). Catalysed by magnesium chelatase subunit H: Rru_A0621; magnesium chelatase subunit D: Rru_A0486; magnesium chelatase subunit I: Rru_A0485.
- Magnesium protoporphyrin <=> Magnesium protoporphyrin monomethyl ester. S-Adenosyl-L-methionine + Magnesium protoporphyrin <=> S-Adenosyl-L-homocysteine + Magnesium protoporphyrin monomethyl ester (R04237, EC 2.1.1.11). Catalysed by magnesium-protoporphyrin O-methyltransferase: Rru_A0619.
- 13(1)-Oxo-magnesium-protoporphyrin IX 13-monomethyl ester <=> Divinylprotochlorophyllide. 13(1)-Oxo-magnesium-protoporphyrin IX 13-monomethyl ester + S-Adenosyl-L-methionine <=> Divinylprotochlorophyllide + 5'-Deoxyadenosine + L-Methionine (R06270, EC 1.21.98.3). Catalysed by anaerobic magnesium-protoporphyrin IX monomethyl ester cyclase: Rru_A3548.
- 13(1)-Hydroxy-magnesium-protoporphyrin IX 13-monomethyl ester <=> 13(1)-Oxo-magnesium-protoporphyrin IX 13-monomethyl ester. 13(1)-Hydroxy-magnesium-protoporphyrin IX 13-monomethyl ester + S-Adenosyl-L-methionine <=> 13(1)-Oxo-magnesium-protoporphyrin IX 13-monomethyl ester + 5'-Deoxyadenosine + L-Methionine (R06269, EC 1.21.98.3). Catalysed by anaerobic magnesium-protoporphyrin IX monomethyl ester cyclase: Rru_A3548.
- Magnesium protoporphyrin monomethyl ester <=> 13(1)-Hydroxy-magnesium-protoporphyrin IX 13-monomethyl ester. Magnesium protoporphyrin monomethyl ester + S-Adenosyl-L-methionine + H2O <=> 13(1)-Hydroxy-magnesium-protoporphyrin IX 13-monomethyl ester + 5'-Deoxyadenosine + L-Methionine (R06268, EC 1.21.98.3). Catalysed by anaerobic magnesium-protoporphyrin IX monomethyl ester cyclase: Rru_A3548.
- Heme <=> Biliverdin-IX-delta. Heme + 3 Reduced acceptor + 3 Oxygen <=> Biliverdin-IX-delta + CO + Fe2+ + 3 Acceptor + 3 H2O (R11816, EC 1.14.99.58). Catalysed by heme oxygenase (biliverdin-IX-beta and delta-forming): Rru_A3420.
- 3-Phospho-D-glycerate <=> 3-Phospho-D-glyceroyl phosphate. ATP + 3-Phospho-D-glycerate <=> ADP + 3-Phospho-D-glyceroyl phosphate (R01512, EC 2.7.2.3). Catalysed by phosphoglycerate kinase: Rru_A0221.
- 3-Phospho-D-glycerate <=> 3-Phosphonooxypyruvate. 3-Phospho-D-glycerate + NAD+ <=> 3-Phosphonooxypyruvate + NADH + H+ (R01513, EC 1.1.1.95). Catalysed by D-3-phosphoglycerate dehydrogenase / 2-oxoglutarate reductase: Rru_A2456.
- L-Serine <=> Pyruvate. L-Serine <=> Pyruvate + Ammonia (R00220, EC 4.3.1.19). Catalysed by threonine dehydratase: Rru_A0647, Rru_A2877.
- L-Serine <=> O-Phospho-L-serine. O-Phospho-L-serine + H2O <=> L-Serine + Orthophosphate (R00582, EC 3.1.3.3). Catalysed by phosphoserine phosphatase: Rru_A0465.
- O-Phospho-L-serine <=> 3-Phosphonooxypyruvate. O-Phospho-L-serine + 2-Oxoglutarate <=> 3-Phosphonooxypyruvate + L-Glutamate (R04173, EC 2.6.1.52). Catalysed by phosphoserine aminotransferase: Rru_A1104.
- L-Serine <=> L-Cysteine. L-Serine + Hydrogen sulfide <=> L-Cysteine + H2O (R00891, EC 4.2.1.22). Catalysed by cystathionine beta-synthase: Rru_A0787.
- L-Serine <=> L-Cystathionine. L-Serine + L-Homocysteine <=> L-Cystathionine + H2O (R01290, EC 4.2.1.22). Catalysed by cystathionine beta-synthase: Rru_A0787.
- L-Cystathionine <=> L-Cysteine. L-Cystathionine + H2O <=> L-Cysteine + Ammonia + 2-Oxobutanoate (R01001, EC 4.4.1.1). Catalysed by cystathionine gamma-lyase: Rru_A0786.
- L-Cystathionine <=> L-Homocysteine. L-Cystathionine + H2O <=> L-Homocysteine + Ammonia + Pyruvate (R01286, EC 4.4.1.13). Catalysed by cysteine-S-conjugate beta-lyase: Rru_A1613.
- L-Homocysteine <=> L-Methionine. 5-Methyltetrahydrofolate + L-Homocysteine <=> Tetrahydrofolate + L-Methionine (R00946, EC 2.1.1.13). Catalysed by 5-methyltetrahydrofolate--homocysteine methyltransferase: Rru_A1531.
- 2-(2'-Methylthio)ethylmalic acid <=> 3-(2'-Methylthio)ethylmalic acid (R08620, EC 4.2.1.170). Catalysed by 3-isopropylmalate/(R)-2-methylmalate dehydratase large subunit: Rru_A1189.
- 2-Oxo-5-methylthiopentanoic acid <=> Homomethionine. 2-Oxo-5-methylthiopentanoic acid + L-Amino acid <=> Homomethionine + 2-Oxo acid (R08622, EC 2.6.1.-). Catalysed by branched-chain amino acid aminotransferase: Rru_A0300, Rru_A0508, Rru_A1131, Rru_A2223.
- L-Homocysteine <=> L-Methionine. 5-Methyltetrahydropteroyltri-L-glutamate + L-Homocysteine <=> Tetrahydropteroyltri-L-glutamate + L-Methionine (R04405, EC 2.1.1.14). Catalysed by 5-methyltetrahydropteroyltriglutamate--homocysteine methyltransferase: Rru_A1718.
- D-Glycerate <=> 2-Phospho-D-glycerate. D-Glycerate + ATP <=> 2-Phospho-D-glycerate + ADP (R08572, EC 2.7.1.165). Catalysed by glycerate 2-kinase: Rru_A2464.
- 2-Phospho-D-glycerate <=> Phosphoenolpyruvate. 2-Phospho-D-glycerate <=> Phosphoenolpyruvate + H2O (R00658, EC 4.2.1.11). Catalysed by enolase 1/2/3: Rru_A1885.
- 2-Phospho-D-glycerate <=> 3-Phospho-D-glycerate (R01518, EC 5.4.2.12). Catalysed by 2,3-bisphosphoglycerate-independent phosphoglycerate mutase: Rru_A1234.
- Ammonia <=> L-Glutamine. L-Glutamine + H2O <=> L-Glutamate + Ammonia (R00256, EC 3.5.1.2, 6.3.5.5). Catalysed by carbamoyl-phosphate synthase large subunit: Rru_A2886; carbamoyl-phosphate synthase small subunit: Rru_A2885; phosphoribosylformylglycinamidine synthase subunit PurQ / glutaminase: Rru_A0709.
- L-Proline <=> (S)-1-Pyrroline-5-carboxylate. L-Proline + NAD+ <=> (S)-1-Pyrroline-5-carboxylate + NADH + H+ (R01248, EC 1.5.1.2). Catalysed by pyrroline-5-carboxylate reductase: Rru_A3281.
- L-Proline <=> (S)-1-Pyrroline-5-carboxylate. L-Proline + NADP+ <=> (S)-1-Pyrroline-5-carboxylate + NADPH + H+ (R01251, EC 1.5.1.2). Catalysed by pyrroline-5-carboxylate reductase: Rru_A3281.
- L-Proline <=> (S)-1-Pyrroline-5-carboxylate. L-Proline + Quinone <=> (S)-1-Pyrroline-5-carboxylate + Hydroquinone (R01253, EC 1.5.5.2). Catalysed by RHH-type transcriptional regulator, proline utilization regulon repressor / proline dehydrogenase / delta 1-pyrroline-5-carboxylate dehydrogenase: Rru_A0656.
- ATP + Glycerol <=> ADP + sn-Glycerol 3-phosphate (R00847, EC 2.7.1.30). Catalysed by glycerol kinase: Rru_A2009, Rru_A3461.
- CDP-diacylglycerol <=> Phosphatidylserine. CDP-diacylglycerol + L-Serine <=> CMP + Phosphatidylserine (R01800, EC 2.7.8.8). Catalysed by CDP-diacylglycerol---serine O-phosphatidyltransferase: Rru_A3584.
- Phosphatidylserine <=> Phosphatidylethanolamine. Phosphatidylserine <=> Phosphatidylethanolamine + CO2 (R02055, EC 4.1.1.65). Catalysed by phosphatidylserine decarboxylase: Rru_A3585.
